AGORA2 Salmonella enterica subsp enterica serovar Agona str 42 E 09: Pyrimidine catabolism
Organism: Salmonella enterica subsp enterica serovar Agona str 42 E 09
16 reactions and 21 genes.

- 2-Deoxy-5-hydroxymethylcytidine-5-diphosphate + ATP ⇌ 2-Deoxy-5-hydroxymethylcytidine-5-triphosphate + ADP in the cytosol. ATP:2-deoxy-5-hydroxymethylcytidine-5-diphosphate phosphotransferase, encoded by WP_000963846.1.
- cytosine + H2O + H+ → Ammonium + uracil in the cytosol. Cytosine Deaminase (EC 3.5.4.1), encoded by SA42_RS24430 or WP_001180680.1.
- phosphate + Uridine ⇌ alpha-D-Ribose 1-phosphate + uracil in the cytosol. Pyrimidine-Nucleoside Phosphorylase (Uracil) (EC 2.4.2.2, 2.4.2.3), encoded by WP_001182428.1 or SA42_RS25355 or WP_000045169.1.
- dCTP + 2 H2O → dUMP + Ammonium + Diphosphate in the cytosol. dCTP aminohydrolase (dUMP-forming), encoded by SA42_RS27340 or WP_000553527.1.
- dUMP + H2O → Deoxyuridine + phosphate in the cytosol. 5-Nucleotidase (dUMP) (EC 3.1.3.5, 3.1.3.89), encoded by (SA42_RS23050 or SA42_RS14500 or SA42_RS10465) or SA42_RS13700.
- 5,6-dihydrouracil + H2O → N-carbamoyl-beta-alaninate + H+ in the cytosol. Dihydropyrimidinase (5, 6-Dihydrouracil) (EC 3.5.2.2), encoded by SA42_RS21825.
- 5,6-dihydrothymine + H2O → 3-Ureidoisobutyrate + H+ in the cytosol. Dihydropyrimidinase (Dihydrothymine) (EC 3.5.2.2), encoded by SA42_RS21825.
- dUTP + H2O → dUMP + H+ + Diphosphate in the cytosol. DUTP Diphosphatase (EC 3.6.1.-, 3.6.1.23, 3.6.1.9), encoded by (SA42_RS17040 or WP_000976078.1) or (WP_001747665.1 or WP_001281933.1 or SA42_RS22555).
- 5-Methylcytosine + H2O + H+ → Ammonium + Thymine in the cytosol. 5-Methylcytosine aminohydrolase (EC 3.5.4.1), encoded by WP_001180680.1 or SA42_RS24430.
- phosphate + Thymidine ⇌ 2-Deoxy-D-ribose 1-phosphate + Thymine in the cytosol. Thymidine Phosphorylase (EC 2.4.2.2, 2.4.2.4), encoded by WP_000477840.1 or SA42_RS24905.
- H2O + UMP → phosphate + Uridine in the cytosol. 5-Nucleotidase (UMP) (EC 3.1.3.5), encoded by SA42_RS14500 or SA42_RS10465 or SA42_RS23050.
- dCMP + H2O → Deoxycytidine + phosphate in the cytosol. 5-Nucleotidase (dCMP) (EC 3.1.3.5, 3.1.3.89), encoded by SA42_RS23050 or SA42_RS14500 or SA42_RS10465.
- Deoxycytidine + H2O + H+ → Deoxyuridine + Ammonium in the cytosol. Deoxycytidine Deaminase (EC 3.5.4.5), encoded by (WP_000553527.1 or SA42_RS27340) or SA42_RS11940.
- CMP + H2O → Cytidine + phosphate in the cytosol. 5-Nucleotidase (CMP) (EC 3.1.3.5, 3.1.3.91), encoded by SA42_RS10465 or SA42_RS14500 or SA42_RS23050.
- Cytidine + H2O + H+ → Ammonium + Uridine in the cytosol. Cytidine Deaminase (EC 3.5.4.5), encoded by (SA42_RS27340 or WP_000553527.1) or SA42_RS11940.
- dTMP + H2O → phosphate + Thymidine in the cytosol. 5-Nucleotidase (dTMP) (EC 3.1.3.35, 3.1.3.5, 3.1.3.89), encoded by SA42_RS14500 or SA42_RS10465 or SA42_RS23050.